Arnold2014_fum2_Cntl_Loopless_Cyclic (HAHerrmann/FluxSamplingCol0Fum2): Calvin-Benson cycle, glycolysis
Organism: Arabidopsis thaliana
4 reactions and 13 genes.

1. PGA kinase, EC 2.7.2.3
   3-Phosphoglycerate + Adenosine triphosphate ⇌ Adenosine diphosphate + 3-Phospho-D-glyceroyl phosphate  (chloroplast)
   Genes: PGK1 or AT1G56190

2. TP isomerase, EC 5.3.1.1
   Glyceraldehyde 3-phosphate ⇌ Dihydroxyacetone phosphate  (chloroplast)
   Genes: 2*(TPI or TIM)

3. FBP aldolase, EC 4.1.2.13
   Dihydroxyacetone phosphate + Glyceraldehyde 3-phosphate ⇌ Fructose 1,6-bisphosphate  (chloroplast)
   Genes: 4*(PDE345 or FBA5 or FBA8 or FBA2 or FBA4 or FBA1)

4. FBPase_h, EC 3.1.3.11
   Fructose 1,6-bisphosphate + H2O, water → Fructose 6-phosphate + Orthophosphate  (chloroplast)
   Genes: 4*(HCEF1)